Transport, extracellular in Homo sapiens (part 8 of 21)
Subsystem of Recon3D (draeger-lab/ModelPolisher), a genome-scale metabolic model of Homo sapiens. It holds 2652 reactions and 291 genes.

843. Y+Lat2 Utilized Transport
   Sodium [extracellular space] + L-Serine [extracellular space] + L-Homoserine [cytosol] → Sodium [cytosol] + L-Serine [cytosol] + L-Homoserine [extracellular space]
   Genes: SLC7A6
   Evidence: PMID 14770309, 14770310

844. Y+Lat2 Utilized Transport
   Sodium [extracellular space] + L-Serine [cytosol] + L-Homoserine [extracellular space] → Sodium [cytosol] + L-Serine [extracellular space] + L-Homoserine [cytosol]
   Genes: SLC7A6
   Evidence: PMID 14770309, 14770310

845. Y+Lat2 Utilized Transport
   Sodium [extracellular space] + L-Homoserine [cytosol] + L-Methionine [extracellular space] → Sodium [cytosol] + L-Methionine [cytosol] + L-Homoserine [extracellular space]
   Genes: SLC7A6
   Evidence: PMID 14770309, 14770310

846. Y+Lat2 Utilized Transport
   Sodium [extracellular space] + L-Methionine [cytosol] + L-Homoserine [extracellular space] → Sodium [cytosol] + L-Homoserine [cytosol] + L-Methionine [extracellular space]
   Genes: SLC7A6
   Evidence: PMID 14770309, 14770310

847. Y+Lat2 Utilized Transport
   Sodium [extracellular space] + L-Homoserine [cytosol] + L-Tryptophan [extracellular space] → Sodium [cytosol] + L-Homoserine [extracellular space] + L-Tryptophan [cytosol]
   Genes: SLC7A6
   Evidence: PMID 14770309, 14770310

848. Y+Lat2 Utilized Transport
   Sodium [extracellular space] + L-Homoserine [extracellular space] + L-Tryptophan [cytosol] → Sodium [cytosol] + L-Homoserine [cytosol] + L-Tryptophan [extracellular space]
   Genes: SLC7A6
   Evidence: PMID 14770309, 14770310

849. Y+Lat2 Utilized Transport
   Sodium [extracellular space] + L-Homoserine [cytosol] + L-Phenylalanine [extracellular space] → Sodium [cytosol] + L-Homoserine [extracellular space] + L-Phenylalanine [cytosol]
   Genes: SLC7A6
   Evidence: PMID 14770309, 14770310

850. Y+Lat2 Utilized Transport
   Sodium [extracellular space] + L-Homoserine [extracellular space] + L-Phenylalanine [cytosol] → Sodium [cytosol] + L-Homoserine [cytosol] + L-Phenylalanine [extracellular space]
   Genes: SLC7A6
   Evidence: PMID 14770309, 14770310

851. Y+Lat2 Utilized Transport
   Sodium [extracellular space] + L-Homoserine [cytosol] + L-Tyrosine [extracellular space] → Sodium [cytosol] + L-Homoserine [extracellular space] + L-Tyrosine [cytosol]
   Genes: SLC7A6
   Evidence: PMID 14770309, 14770310

852. Y+Lat2 Utilized Transport
   Sodium [extracellular space] + L-Homoserine [extracellular space] + L-Tyrosine [cytosol] → Sodium [cytosol] + L-Homoserine [cytosol] + L-Tyrosine [extracellular space]
   Genes: SLC7A6
   Evidence: PMID 14770309, 14770310

853. Y+Lat2 Utilized Transport
   Sodium [extracellular space] + L-Homoserine [cytosol] + L-Leucine [extracellular space] → Sodium [cytosol] + L-Homoserine [extracellular space] + L-Leucine [cytosol]
   Genes: SLC7A6
   Evidence: PMID 14770309, 14770310

854. Y+Lat2 Utilized Transport
   Sodium [extracellular space] + L-Homoserine [extracellular space] + L-Leucine [cytosol] → Sodium [cytosol] + L-Homoserine [cytosol] + L-Leucine [extracellular space]
   Genes: SLC7A6
   Evidence: PMID 14770309, 14770310

855. Y+Lat2 Utilized Transport
   Sodium [extracellular space] + L-Homoserine [cytosol] + L-Proline [extracellular space] → Sodium [cytosol] + L-Homoserine [extracellular space] + L-Proline [cytosol]
   Genes: SLC7A6
   Evidence: PMID 14770309, 14770310

856. Y+Lat2 Utilized Transport
   Sodium [extracellular space] + L-Homoserine [extracellular space] + L-Proline [cytosol] → Sodium [cytosol] + L-Homoserine [cytosol] + L-Proline [extracellular space]
   Genes: SLC7A6
   Evidence: PMID 14770309, 14770310

857. Y+Lat2 Utilized Transport
   Sodium [extracellular space] + L-Homoserine [cytosol] + L-Valine [extracellular space] → Sodium [cytosol] + L-Homoserine [extracellular space] + L-Valine [cytosol]
   Genes: SLC7A6
   Evidence: PMID 14770309, 14770310

858. Y+Lat2 Utilized Transport
   Sodium [extracellular space] + L-Homoserine [extracellular space] + L-Valine [cytosol] → Sodium [cytosol] + L-Homoserine [cytosol] + L-Valine [extracellular space]
   Genes: SLC7A6
   Evidence: PMID 14770309, 14770310

859. Y+Lat2 Utilized Transport
   Sodium [extracellular space] + L-Threonine [extracellular space] + L-Homoserine [cytosol] → Sodium [cytosol] + L-Threonine [cytosol] + L-Homoserine [extracellular space]
   Genes: SLC7A6
   Evidence: PMID 14770309, 14770310

860. Y+Lat2 Utilized Transport
   Sodium [extracellular space] + L-Threonine [cytosol] + L-Homoserine [extracellular space] → Sodium [cytosol] + L-Threonine [extracellular space] + L-Homoserine [cytosol]
   Genes: SLC7A6
   Evidence: PMID 14770309, 14770310

861. Y+Lat2 Utilized Transport
   Sodium [extracellular space] + L-Homoserine [cytosol] + L-Isoleucine [extracellular space] → Sodium [cytosol] + L-Homoserine [extracellular space] + L-Isoleucine [cytosol]
   Genes: SLC7A6
   Evidence: PMID 14770309, 14770310

862. Y+Lat2 Utilized Transport
   Sodium [extracellular space] + L-Homoserine [extracellular space] + L-Isoleucine [cytosol] → Sodium [cytosol] + L-Homoserine [cytosol] + L-Isoleucine [extracellular space]
   Genes: SLC7A6
   Evidence: PMID 14770309, 14770310

863. Amino Acid-Polyamine-Organocation (Apc) Tcdb:2.A.3.8.15
   L-Lysine [extracellular space] + L-Homoserine [cytosol] → L-Lysine [cytosol] + L-Homoserine [extracellular space]
   Genes: SLC7A9
   Evidence: PMID 14770309, 14770310

864. Y+Lat2 Utilized Transport
   Sodium [extracellular space] + L-Lysine [cytosol] + L-Homoserine [extracellular space] → Sodium [cytosol] + L-Lysine [extracellular space] + L-Homoserine [cytosol]
   Genes: SLC7A6
   Evidence: PMID 14770309, 14770310

865. Amino Acid-Polyamine-Organocation (Apc) Tcdb:2.A.3.8.15
   L-Homoserine [cytosol] + Ornithine [extracellular space] → Ornithine [cytosol] + L-Homoserine [extracellular space]
   Genes: SLC7A9
   Evidence: PMID 14770309, 14770310

866. Y+Lat2 Utilized Transport
   Sodium [extracellular space] + Ornithine [cytosol] + L-Homoserine [extracellular space] → Sodium [cytosol] + L-Homoserine [cytosol] + Ornithine [extracellular space]
   Genes: SLC7A6
   Evidence: PMID 14770309, 14770310

867. Amino Acid-Polyamine-Organocation (Apc) Tcdb:2.A.3.8.15
   L-Histidine [extracellular space] + L-Homoserine [cytosol] → L-Homoserine [extracellular space] + L-Histidine [cytosol]
   Genes: SLC7A9
   Evidence: PMID 14770309, 14770310

868. Y+Lat2 Utilized Transport
   Sodium [extracellular space] + L-Serine [extracellular space] + L-Histidine [cytosol] → Sodium [cytosol] + L-Serine [cytosol] + L-Histidine [extracellular space]
   Genes: SLC7A6
   Evidence: PMID 14770309, 14770310

869. Amino Acid-Polyamine-Organocation (Apc) Tcdb:2.A.3.8.15
   L-Methionine [cytosol] + L-Histidine [extracellular space] → L-Histidine [cytosol] + L-Methionine [extracellular space]
   Genes: SLC7A9
   Evidence: PMID 14770309, 14770310

870. Y+Lat2 Utilized Transport
   Sodium [extracellular space] + L-Histidine [cytosol] + L-Methionine [extracellular space] → Sodium [cytosol] + L-Methionine [cytosol] + L-Histidine [extracellular space]
   Genes: SLC7A6
   Evidence: PMID 14770309, 14770310

871. Amino Acid-Polyamine-Organocation (Apc) Tcdb:2.A.3.8.15
   L-Histidine [extracellular space] + L-Tryptophan [cytosol] → L-Histidine [cytosol] + L-Tryptophan [extracellular space]
   Genes: SLC7A9
   Evidence: PMID 14770309, 14770310

872. Y+Lat2 Utilized Transport
   Sodium [extracellular space] + L-Histidine [cytosol] + L-Tryptophan [extracellular space] → Sodium [cytosol] + L-Histidine [extracellular space] + L-Tryptophan [cytosol]
   Genes: SLC7A6
   Evidence: PMID 14770309, 14770310

873. Amino Acid-Polyamine-Organocation (Apc) Tcdb:2.A.3.8.15
   L-Histidine [extracellular space] + L-Phenylalanine [cytosol] → L-Histidine [cytosol] + L-Phenylalanine [extracellular space]
   Genes: SLC7A9
   Evidence: PMID 14770309, 14770310

874. Y+Lat2 Utilized Transport
   Sodium [extracellular space] + L-Histidine [cytosol] + L-Phenylalanine [extracellular space] → Sodium [cytosol] + L-Histidine [extracellular space] + L-Phenylalanine [cytosol]
   Genes: SLC7A6
   Evidence: PMID 14770309, 14770310

875. Amino Acid-Polyamine-Organocation (Apc) Tcdb:2.A.3.8.15
   L-Histidine [extracellular space] + L-Tyrosine [cytosol] → L-Histidine [cytosol] + L-Tyrosine [extracellular space]
   Genes: SLC7A9
   Evidence: PMID 14770309, 14770310

876. Y+Lat2 Utilized Transport
   Sodium [extracellular space] + L-Histidine [cytosol] + L-Tyrosine [extracellular space] → Sodium [cytosol] + L-Histidine [extracellular space] + L-Tyrosine [cytosol]
   Genes: SLC7A6
   Evidence: PMID 14770309, 14770310

877. Amino Acid-Polyamine-Organocation (Apc) Tcdb:2.A.3.8.15
   L-Histidine [extracellular space] + L-Leucine [cytosol] → L-Histidine [cytosol] + L-Leucine [extracellular space]
   Genes: SLC7A9
   Evidence: PMID 14770309, 14770310

878. Y+Lat2 Utilized Transport
   Sodium [extracellular space] + L-Histidine [cytosol] + L-Leucine [extracellular space] → Sodium [cytosol] + L-Histidine [extracellular space] + L-Leucine [cytosol]
   Genes: SLC7A6
   Evidence: PMID 14770309, 14770310

879. Amino Acid-Polyamine-Organocation (Apc) Tcdb:2.A.3.8.15
   L-Histidine [extracellular space] + L-Proline [cytosol] → L-Histidine [cytosol] + L-Proline [extracellular space]
   Genes: SLC7A9
   Evidence: PMID 14770309, 14770310

880. Y+Lat2 Utilized Transport
   Sodium [extracellular space] + L-Histidine [cytosol] + L-Proline [extracellular space] → Sodium [cytosol] + L-Histidine [extracellular space] + L-Proline [cytosol]
   Genes: SLC7A6
   Evidence: PMID 14770309, 14770310

881. Amino Acid-Polyamine-Organocation (Apc) Tcdb:2.A.3.8.15
   L-Histidine [extracellular space] + L-Valine [cytosol] → L-Histidine [cytosol] + L-Valine [extracellular space]
   Genes: SLC7A9
   Evidence: PMID 14770309, 14770310

882. Y+Lat2 Utilized Transport
   Sodium [extracellular space] + L-Histidine [cytosol] + L-Valine [extracellular space] → Sodium [cytosol] + L-Histidine [extracellular space] + L-Valine [cytosol]
   Genes: SLC7A6
   Evidence: PMID 14770309, 14770310

883. Amino Acid-Polyamine-Organocation (Apc) Tcdb:2.A.3.8.15
   L-Threonine [cytosol] + L-Histidine [extracellular space] → L-Threonine [extracellular space] + L-Histidine [cytosol]
   Genes: SLC7A9
   Evidence: PMID 14770309, 14770310

884. Y+Lat2 Utilized Transport
   Sodium [extracellular space] + L-Threonine [extracellular space] + L-Histidine [cytosol] → Sodium [cytosol] + L-Threonine [cytosol] + L-Histidine [extracellular space]
   Genes: SLC7A6
   Evidence: PMID 14770309, 14770310

885. Amino Acid-Polyamine-Organocation (Apc) Tcdb:2.A.3.8.15
   L-Histidine [extracellular space] + L-Isoleucine [cytosol] → L-Histidine [cytosol] + L-Isoleucine [extracellular space]
   Genes: SLC7A9
   Evidence: PMID 14770309, 14770310

886. Y+Lat2 Utilized Transport
   Sodium [extracellular space] + L-Homoserine [extracellular space] + L-Histidine [cytosol] → Sodium [cytosol] + L-Histidine [extracellular space] + L-Homoserine [cytosol]
   Genes: SLC7A6
   Evidence: PMID 14770309, 14770310

887. Transport of L-Histidine with Symport of Sodium And Antiport of Proton by Snat5 Transporter
   H+ [cytosol] + Sodium [extracellular space] + L-Histidine [extracellular space] ⇌ H+ [extracellular space] + Sodium [cytosol] + L-Histidine [cytosol]
   Genes: SLC38A5
   Evidence: PMID 12845534, 18195088
   Note: SNAT5 performs both symport with sodium and antiport with proton, for the net transport of neutral amino acid into the cell. Cellular localization has been reported in stomach, brain, liver, lung, small intestine, spleen, colon and kidney. (PMID: 12845534)

888. Y+Lat2 Utilized Transport
   Sodium [extracellular space] + L-Histidine [cytosol] + L-Isoleucine [extracellular space] → Sodium [cytosol] + L-Histidine [extracellular space] + L-Isoleucine [cytosol]
   Genes: SLC7A6
   Evidence: PMID 14770309, 14770310

889. HMR 9593
   2 Sodium [extracellular space] + Chloride [extracellular space] + L-Histidine [extracellular space] → 2 Sodium [cytosol] + Chloride [cytosol] + L-Histidine [cytosol]
   Genes: SLC6A14 or SLC6A9

890. Amino Acid-Polyamine-Organocation (Apc) Tcdb:2.A.3.8.1
   L-Serine [extracellular space] + L-Isoleucine [cytosol] ⇌ L-Serine [cytosol] + L-Isoleucine [extracellular space]
   Genes: SLC7A5
   Evidence: PMID 14770309, 14770310

891. Transport of L-Isoleucine  via Sodium Symport
   Sodium [extracellular space] + L-Isoleucine [extracellular space] → Sodium [cytosol] + L-Isoleucine [cytosol]
   Genes: SLC6A14 or (SLC6A19 and CLTRN) or (SLC6A19 and ACE2)
   Evidence: PMID 11133652, 12719981

892. Amino Acid-Polyamine-Organocation (Apc) Tcdb:2.A.3.8.1
   L-Isoleucine [cytosol] + L-Methionine [extracellular space] ⇌ L-Methionine [cytosol] + L-Isoleucine [extracellular space]
   Genes: SLC7A5
   Evidence: PMID 14770309, 14770310

893. Amino Acid-Polyamine-Organocation (Apc) Tcdb:2.A.3.8.1
   L-Isoleucine [cytosol] + L-Tryptophan [extracellular space] ⇌ L-Isoleucine [extracellular space] + L-Tryptophan [cytosol]
   Genes: SLC7A5
   Evidence: PMID 14770309, 14770310

894. Amino Acid-Polyamine-Organocation (Apc) Tcdb:2.A.3.8.1
   L-Isoleucine [cytosol] + L-Phenylalanine [extracellular space] ⇌ L-Isoleucine [extracellular space] + L-Phenylalanine [cytosol]
   Genes: SLC7A5
   Evidence: PMID 14770309, 14770310

895. Amino Acid-Polyamine-Organocation (Apc) Tcdb:2.A.3.8.1
   L-Isoleucine [cytosol] + L-Tyrosine [extracellular space] ⇌ L-Tyrosine [cytosol] + L-Isoleucine [extracellular space]
   Genes: SLC7A5
   Evidence: PMID 14770309, 14770310

896. Amino Acid-Polyamine-Organocation (Apc) Tcdb:2.A.3.8.1
   L-Isoleucine [cytosol] + L-Leucine [extracellular space] ⇌ L-Isoleucine [extracellular space] + L-Leucine [cytosol]
   Genes: SLC7A5
   Evidence: PMID 14770309, 14770310

897. Amino Acid-Polyamine-Organocation (Apc) Tcdb:2.A.3.8.1
   L-Isoleucine [cytosol] + L-Proline [extracellular space] ⇌ L-Isoleucine [extracellular space] + L-Proline [cytosol]
   Genes: SLC7A5
   Evidence: PMID 14770309, 14770310

898. Amino Acid-Polyamine-Organocation (Apc) Tcdb:2.A.3.8.1
   L-Isoleucine [cytosol] + L-Valine [extracellular space] ⇌ L-Isoleucine [extracellular space] + L-Valine [cytosol]
   Genes: SLC7A5
   Evidence: PMID 14770309, 14770310

899. Amino Acid-Polyamine-Organocation (Apc) Tcdb:2.A.3.8.1
   L-Threonine [extracellular space] + L-Isoleucine [cytosol] ⇌ L-Threonine [cytosol] + L-Isoleucine [extracellular space]
   Genes: SLC7A5
   Evidence: PMID 14770309, 14770310

900. Y+Lat2 Utilized Transport
   Sodium [extracellular space] + L-Serine [cytosol] + L-Isoleucine [extracellular space] → Sodium [cytosol] + L-Serine [extracellular space] + L-Isoleucine [cytosol]
   Genes: SLC7A6
   Evidence: PMID 14770309, 14770310

901. Y+Lat2 Utilized Transport
   Sodium [extracellular space] + L-Serine [extracellular space] + L-Isoleucine [cytosol] → Sodium [cytosol] + L-Serine [cytosol] + L-Isoleucine [extracellular space]
   Genes: SLC7A6
   Evidence: PMID 14770309, 14770310

902. Y+Lat2 Utilized Transport
   Sodium [extracellular space] + L-Methionine [cytosol] + L-Isoleucine [extracellular space] → Sodium [cytosol] + L-Isoleucine [cytosol] + L-Methionine [extracellular space]
   Genes: SLC7A6
   Evidence: PMID 14770309, 14770310

903. Y+Lat2 Utilized Transport
   Sodium [extracellular space] + L-Isoleucine [cytosol] + L-Methionine [extracellular space] → Sodium [cytosol] + L-Methionine [cytosol] + L-Isoleucine [extracellular space]
   Genes: SLC7A6
   Evidence: PMID 14770309, 14770310

904. Y+Lat2 Utilized Transport
   Sodium [extracellular space] + L-Isoleucine [extracellular space] + L-Tryptophan [cytosol] → Sodium [cytosol] + L-Isoleucine [cytosol] + L-Tryptophan [extracellular space]
   Genes: SLC7A6
   Evidence: PMID 14770309, 14770310

905. Y+Lat2 Utilized Transport
   Sodium [extracellular space] + L-Isoleucine [cytosol] + L-Tryptophan [extracellular space] → Sodium [cytosol] + L-Isoleucine [extracellular space] + L-Tryptophan [cytosol]
   Genes: SLC7A6
   Evidence: PMID 14770309, 14770310

906. Y+Lat2 Utilized Transport
   Sodium [extracellular space] + L-Isoleucine [extracellular space] + L-Phenylalanine [cytosol] → Sodium [cytosol] + L-Isoleucine [cytosol] + L-Phenylalanine [extracellular space]
   Genes: SLC7A6
   Evidence: PMID 14770309, 14770310

907. Y+Lat2 Utilized Transport
   Sodium [extracellular space] + L-Isoleucine [cytosol] + L-Phenylalanine [extracellular space] → Sodium [cytosol] + L-Isoleucine [extracellular space] + L-Phenylalanine [cytosol]
   Genes: SLC7A6
   Evidence: PMID 14770309, 14770310

908. Y+Lat2 Utilized Transport
   Sodium [extracellular space] + L-Tyrosine [cytosol] + L-Isoleucine [extracellular space] → Sodium [cytosol] + L-Isoleucine [cytosol] + L-Tyrosine [extracellular space]
   Genes: SLC7A6
   Evidence: PMID 14770309, 14770310

909. Y+Lat2 Utilized Transport
   Sodium [extracellular space] + L-Isoleucine [cytosol] + L-Tyrosine [extracellular space] → Sodium [cytosol] + L-Tyrosine [cytosol] + L-Isoleucine [extracellular space]
   Genes: SLC7A6
   Evidence: PMID 14770309, 14770310

910. Y+Lat2 Utilized Transport
   Sodium [extracellular space] + L-Isoleucine [extracellular space] + L-Leucine [cytosol] → Sodium [cytosol] + L-Isoleucine [cytosol] + L-Leucine [extracellular space]
   Genes: SLC7A6
   Evidence: PMID 14770309, 14770310

911. Y+Lat2 Utilized Transport
   Sodium [extracellular space] + L-Isoleucine [cytosol] + L-Leucine [extracellular space] → Sodium [cytosol] + L-Isoleucine [extracellular space] + L-Leucine [cytosol]
   Genes: SLC7A6
   Evidence: PMID 14770309, 14770310

912. Y+Lat2 Utilized Transport
   Sodium [extracellular space] + L-Isoleucine [extracellular space] + L-Proline [cytosol] → Sodium [cytosol] + L-Isoleucine [cytosol] + L-Proline [extracellular space]
   Genes: SLC7A6
   Evidence: PMID 14770309, 14770310

913. Y+Lat2 Utilized Transport
   Sodium [extracellular space] + L-Isoleucine [cytosol] + L-Proline [extracellular space] → Sodium [cytosol] + L-Isoleucine [extracellular space] + L-Proline [cytosol]
   Genes: SLC7A6
   Evidence: PMID 14770309, 14770310

914. Y+Lat2 Utilized Transport
   Sodium [extracellular space] + L-Isoleucine [extracellular space] + L-Valine [cytosol] → Sodium [cytosol] + L-Isoleucine [cytosol] + L-Valine [extracellular space]
   Genes: SLC7A6
   Evidence: PMID 14770309, 14770310

915. Y+Lat2 Utilized Transport
   Sodium [extracellular space] + L-Isoleucine [cytosol] + L-Valine [extracellular space] → Sodium [cytosol] + L-Isoleucine [extracellular space] + L-Valine [cytosol]
   Genes: SLC7A6
   Evidence: PMID 14770309, 14770310

916. Y+Lat2 Utilized Transport
   Sodium [extracellular space] + L-Threonine [cytosol] + L-Isoleucine [extracellular space] → Sodium [cytosol] + L-Threonine [extracellular space] + L-Isoleucine [cytosol]
   Genes: SLC7A6
   Evidence: PMID 14770309, 14770310

917. Y+Lat2 Utilized Transport
   Sodium [extracellular space] + L-Threonine [extracellular space] + L-Isoleucine [cytosol] → Sodium [cytosol] + L-Threonine [cytosol] + L-Isoleucine [extracellular space]
   Genes: SLC7A6
   Evidence: PMID 14770309, 14770310

918. Y+Lat2 Utilized Transport
   Sodium [extracellular space] + L-Lysine [cytosol] + L-Isoleucine [extracellular space] → Sodium [cytosol] + L-Lysine [extracellular space] + L-Isoleucine [cytosol]
   Genes: SLC7A6
   Evidence: PMID 14770309, 14770310

919. Amino Acid-Polyamine-Organocation (Apc) Tcdb:2.A.3.8.15
   L-Lysine [extracellular space] + L-Isoleucine [cytosol] → L-Lysine [cytosol] + L-Isoleucine [extracellular space]
   Genes: SLC7A9
   Evidence: PMID 14770309, 14770310

920. Y+Lat2 Utilized Transport
   Sodium [extracellular space] + Ornithine [cytosol] + L-Isoleucine [extracellular space] → Sodium [cytosol] + L-Isoleucine [cytosol] + Ornithine [extracellular space]
   Genes: SLC7A6
   Evidence: PMID 14770309, 14770310

921. Amino Acid-Polyamine-Organocation (Apc) Tcdb:2.A.3.8.15
   L-Isoleucine [cytosol] + Ornithine [extracellular space] → Ornithine [cytosol] + L-Isoleucine [extracellular space]
   Genes: SLC7A9
   Evidence: PMID 14770309, 14770310

922. Transport of L-Isoleucine by Atb0 Transporter
   2 Sodium [extracellular space] + Chloride [extracellular space] + L-Isoleucine [extracellular space] → 2 Sodium [cytosol] + Chloride [cytosol] + L-Isoleucine [cytosol]
   Genes: SLC6A14
   Evidence: PMID 18195088
   Note: ATB0 is both sodium and chloride coupled, with reaction stoichiometry 2Na+:1cl:1amino acid. The transporter is localted in the intestine, has a broad substrate specificity (both neutral and cationic amino acids), but is not involved in the transport of aspartate, glutamate and proline (PMID:18195088).

923. Iso-Leucine Transport by B0At3
   Sodium [extracellular space] + Chloride [extracellular space] + L-Isoleucine [extracellular space] → Sodium [cytosol] + Chloride [cytosol] + L-Isoleucine [cytosol]
   Genes: SLC6A18 and CLTRN

924. Y+Lat2 Utilized Transport
   Ornithine [cytosol] + L-Lysine [extracellular space] ⇌ L-Lysine [cytosol] + Ornithine [extracellular space]
   Genes: SLC7A6
   Evidence: PMID 14770309, 14770310

925. Serine/Lysine Na-Dependent Exchange (Ser In)
   Sodium [extracellular space] + L-Serine [extracellular space] + L-Lysine [cytosol] → Sodium [cytosol] + L-Serine [cytosol] + L-Lysine [extracellular space]
   Genes: SLC7A7 and SLC3A1
   Evidence: PMID 14770310
   Note: SAB  see PMID 14770310

926. Transport of L-Lysine  via Sodium Symport
   Sodium [extracellular space] + L-Lysine [extracellular space] → Sodium [cytosol] + L-Lysine [cytosol]
   Genes: SLC6A14 or SLC22A5
   Evidence: PMID 11133652, 12719981

927. Y+Lat2 Utilized Transport
   Sodium [extracellular space] + L-Lysine [cytosol] + L-Methionine [extracellular space] → Sodium [cytosol] + L-Lysine [extracellular space] + L-Methionine [cytosol]
   Genes: SLC7A6
   Evidence: PMID 14770309, 14770310

928. Transport of L-Lysine via Diffusion
   L-Lysine [extracellular space] → L-Lysine [cytosol]
   Genes: SLC7A1 or SLC7A2 or SLC38A4 or SLC7A3
   Evidence: PMID 11342143, 11414754, 11591158, 11891586, 12049641, 1348489, 14770310, 7534987, 8954799

929. Y+Lat2 Utilized Transport
   Sodium [extracellular space] + L-Lysine [cytosol] + L-Tryptophan [extracellular space] → Sodium [cytosol] + L-Lysine [extracellular space] + L-Tryptophan [cytosol]
   Genes: SLC7A6
   Evidence: PMID 14770309, 14770310

930. Amino Acid-Polyamine-Organocation (Apc) Tcdb:2.A.3.8.15
   L-Serine [cytosol] + L-Lysine [extracellular space] → L-Serine [extracellular space] + L-Lysine [cytosol]
   Genes: SLC7A9
   Evidence: PMID 14770309, 14770310

931. Y+Lat2 Utilized Transport
   Sodium [extracellular space] + L-Lysine [cytosol] + L-Phenylalanine [extracellular space] → Sodium [cytosol] + L-Lysine [extracellular space] + L-Phenylalanine [cytosol]
   Genes: SLC7A6
   Evidence: PMID 14770309, 14770310

932. Amino Acid-Polyamine-Organocation (Apc) Tcdb:2.A.3.8.15
   L-Lysine [extracellular space] + L-Methionine [cytosol] → L-Lysine [cytosol] + L-Methionine [extracellular space]
   Genes: SLC7A9
   Evidence: PMID 14770309, 14770310

933. Y+Lat2 Utilized Transport
   Sodium [extracellular space] + L-Lysine [cytosol] + L-Tyrosine [extracellular space] → Sodium [cytosol] + L-Lysine [extracellular space] + L-Tyrosine [cytosol]
   Genes: SLC7A6
   Evidence: PMID 14770309, 14770310

934. Amino Acid-Polyamine-Organocation (Apc) Tcdb:2.A.3.8.15
   L-Lysine [extracellular space] + L-Tryptophan [cytosol] → L-Lysine [cytosol] + L-Tryptophan [extracellular space]
   Genes: SLC7A9
   Evidence: PMID 14770309, 14770310

935. Y+Lat2 Utilized Transport
   Sodium [extracellular space] + L-Lysine [cytosol] + L-Leucine [extracellular space] → Sodium [cytosol] + L-Lysine [extracellular space] + L-Leucine [cytosol]
   Genes: SLC7A6
   Evidence: PMID 14770309, 14770310

936. Y+Lat2 Utilized Transport
   Sodium [extracellular space] + L-Serine [extracellular space] + L-Leucine [cytosol] → Sodium [cytosol] + L-Serine [cytosol] + L-Leucine [extracellular space]
   Genes: SLC7A6
   Evidence: PMID 14770309, 14770310

937. Y+Lat2 Utilized Transport
   Sodium [extracellular space] + L-Serine [cytosol] + L-Leucine [extracellular space] → Sodium [cytosol] + L-Serine [extracellular space] + L-Leucine [cytosol]
   Genes: SLC7A6
   Evidence: PMID 14770309, 14770310

938. Y+Lat2 Utilized Transport
   Sodium [extracellular space] + L-Leucine [cytosol] + L-Methionine [extracellular space] → Sodium [cytosol] + L-Methionine [cytosol] + L-Leucine [extracellular space]
   Genes: SLC7A6
   Evidence: PMID 14770309, 14770310

939. Y+Lat2 Utilized Transport
   Sodium [extracellular space] + L-Methionine [cytosol] + L-Leucine [extracellular space] → Sodium [cytosol] + L-Leucine [cytosol] + L-Methionine [extracellular space]
   Genes: SLC7A6
   Evidence: PMID 14770309, 14770310

940. Y+Lat2 Utilized Transport
   Sodium [extracellular space] + L-Leucine [cytosol] + L-Tryptophan [extracellular space] → Sodium [cytosol] + L-Leucine [extracellular space] + L-Tryptophan [cytosol]
   Genes: SLC7A6
   Evidence: PMID 14770309, 14770310

941. Y+Lat2 Utilized Transport
   Sodium [extracellular space] + L-Leucine [extracellular space] + L-Tryptophan [cytosol] → Sodium [cytosol] + L-Leucine [cytosol] + L-Tryptophan [extracellular space]
   Genes: SLC7A6
   Evidence: PMID 14770309, 14770310

942. Y+Lat2 Utilized Transport
   Sodium [extracellular space] + L-Leucine [cytosol] + L-Phenylalanine [extracellular space] → Sodium [cytosol] + L-Leucine [extracellular space] + L-Phenylalanine [cytosol]
   Genes: SLC7A6
   Evidence: PMID 14770309, 14770310

943. Y+Lat2 Utilized Transport
   Sodium [extracellular space] + L-Leucine [extracellular space] + L-Phenylalanine [cytosol] → Sodium [cytosol] + L-Leucine [cytosol] + L-Phenylalanine [extracellular space]
   Genes: SLC7A6
   Evidence: PMID 14770309, 14770310

944. Y+Lat2 Utilized Transport
   Sodium [extracellular space] + L-Leucine [cytosol] + L-Tyrosine [extracellular space] → Sodium [cytosol] + L-Tyrosine [cytosol] + L-Leucine [extracellular space]
   Genes: SLC7A6
   Evidence: PMID 14770309, 14770310

945. Y+Lat2 Utilized Transport
   Sodium [extracellular space] + L-Tyrosine [cytosol] + L-Leucine [extracellular space] → Sodium [cytosol] + L-Leucine [cytosol] + L-Tyrosine [extracellular space]
   Genes: SLC7A6
   Evidence: PMID 14770309, 14770310

946. Y+Lat2 Utilized Transport
   Sodium [extracellular space] + L-Leucine [cytosol] + L-Proline [extracellular space] → Sodium [cytosol] + L-Leucine [extracellular space] + L-Proline [cytosol]
   Genes: SLC7A6
   Evidence: PMID 14770309, 14770310

947. Y+Lat2 Utilized Transport
   Sodium [extracellular space] + L-Leucine [extracellular space] + L-Proline [cytosol] → Sodium [cytosol] + L-Leucine [cytosol] + L-Proline [extracellular space]
   Genes: SLC7A6
   Evidence: PMID 14770309, 14770310

948. Y+Lat2 Utilized Transport
   Sodium [extracellular space] + L-Leucine [cytosol] + L-Valine [extracellular space] → Sodium [cytosol] + L-Leucine [extracellular space] + L-Valine [cytosol]
   Genes: SLC7A6
   Evidence: PMID 14770309, 14770310

949. Y+Lat2 Utilized Transport
   Sodium [extracellular space] + L-Leucine [extracellular space] + L-Valine [cytosol] → Sodium [cytosol] + L-Leucine [cytosol] + L-Valine [extracellular space]
   Genes: SLC7A6
   Evidence: PMID 14770309, 14770310

950. Y+Lat2 Utilized Transport
   Sodium [extracellular space] + L-Threonine [extracellular space] + L-Leucine [cytosol] → Sodium [cytosol] + L-Threonine [cytosol] + L-Leucine [extracellular space]
   Genes: SLC7A6
   Evidence: PMID 14770309, 14770310

951. Y+Lat2 Utilized Transport
   Sodium [extracellular space] + L-Threonine [cytosol] + L-Leucine [extracellular space] → Sodium [cytosol] + L-Threonine [extracellular space] + L-Leucine [cytosol]
   Genes: SLC7A6
   Evidence: PMID 14770309, 14770310

952. Amino Acid-Polyamine-Organocation (Apc) Tcdb:2.A.3.8.15
   L-Lysine [extracellular space] + L-Leucine [cytosol] → L-Lysine [cytosol] + L-Leucine [extracellular space]
   Genes: SLC7A9
   Evidence: PMID 14770309, 14770310

953. Y+Lat2 Utilized Transport
   Sodium [extracellular space] + Ornithine [cytosol] + L-Leucine [extracellular space] → Sodium [cytosol] + L-Leucine [cytosol] + Ornithine [extracellular space]
   Genes: SLC7A6
   Evidence: PMID 14770309, 14770310

954. Transport of 3, 4-Dihydroxy-L-Phenylalanine by Lat1 in Association with 4F2Hc, Across the Apical Surface of the Membranes
   L-Dopa [extracellular space] + L-Leucine [cytosol] → L-Dopa [cytosol] + L-Leucine [extracellular space]
   Genes: SLC7A5 and SLC3A2
   Evidence: PMID 19035290, 12634921, 11901210, 10958334
   Note: leucine is the only amino acid tested for efflux. Expressed in ovary, placenta, brain, spleen, testis, activated lymphocytes and some tumor cells. Functions as a antiport transport system (DOI 10.1016/j.cell.2009.01.02), requires heterodimerization with glycoprotein CD98 (Pflugers Arch-Eur J Physiol (2000) 440:503-512, DOI 10.1007/s004240000274, PMID: 10958334).

955. Transport of L-Leucine by Atb0 Transporter
   2 Sodium [extracellular space] + Chloride [extracellular space] + L-Leucine [extracellular space] → 2 Sodium [cytosol] + Chloride [cytosol] + L-Leucine [cytosol]
   Genes: SLC6A14
   Evidence: PMID 18195088
   Note: ATB0 is both sodium and chloride coupled, with reaction stoichiometry 2Na+:1cl:1amino acid. The transporter is localted in the intestine, has a broad substrate specificity (both neutral and cationic amino acids), but is not involved in the transport of aspartate, glutamate and proline (PMID:18195088).

956. Transport of L-Cystine in Exchange of L-Leucine by B0, +At Transporter
   L-Cystine [extracellular space] + L-Leucine [cytosol] → L-Cystine [cytosol] + L-Leucine [extracellular space]
   Genes: SLC7A9 and SLC3A1
   Evidence: PMID 10958334, 19184091, 18195088, 11546643
   Note: sodium independant antiport transport system, exchanges di-basic amino acids into the cells and neutral amino acids out of the cell. Located on the apical surfaces of transporting epithelia. Cellular localization being small intestine, kidney (proximal tubule), lung, placenta, brain and thymus. Requires the heterodimerization with rBAT glycoprotein. (PMID: 10958334).

957. Transport of L-Kynurenine
   L-Leucine [cytosol] + L-Kynurenine [extracellular space] ⇌ L-Kynurenine [cytosol] + L-Leucine [extracellular space]
   Genes: SLC43A1

958. Transport of L-Kynurenine
   L-Kynurenine [extracellular space] ⇌ L-Kynurenine [cytosol]
   Genes: SLC43A1 or SLC43A2

959. Transport of L-Kynurenine
   L-Phenylalanine [cytosol] + L-Kynurenine [extracellular space] ⇌ L-Kynurenine [cytosol] + L-Phenylalanine [extracellular space]
   Genes: SLC7A8

960. Transport of L-Phenylalanine  via Sodium Symport
   Sodium [extracellular space] + L-Phenylalanine [extracellular space] → Sodium [cytosol] + L-Phenylalanine [cytosol]
   Genes: (SLC38A2) or (SLC7A3) or (SLC6A14) or (SLC7A2) or (SLC38A1) or (SLC7A1) or (SLC38A4) or ((SLC6A19) and (CLTRN or ACE2))
   Evidence: PMID 10747860, 10891391, 10930503, 11325958, 11342143, 11414754, 11591158, 11891586, 12049641, 1348489, 14770310, 7534987, 8954799

961. Amino Acid-Polyamine-Organocation (Apc) Tcdb:2.A.3.8.1
   L-Serine [extracellular space] + L-Phenylalanine [cytosol] ⇌ L-Serine [cytosol] + L-Phenylalanine [extracellular space]
   Genes: SLC7A5
   Evidence: PMID 14770309, 14770310

962. Amino Acid-Polyamine-Organocation (Apc) Tcdb:2.A.3.8.1
   L-Methionine [extracellular space] + L-Phenylalanine [cytosol] ⇌ L-Methionine [cytosol] + L-Phenylalanine [extracellular space]
   Genes: SLC7A5
   Evidence: PMID 14770309, 14770310

963. Amino Acid-Polyamine-Organocation (Apc) Tcdb:2.A.3.8.1
   L-Tryptophan [cytosol] + L-Methionine [extracellular space] ⇌ L-Methionine [cytosol] + L-Tryptophan [extracellular space]
   Genes: SLC7A5
   Evidence: PMID 14770309, 14770310

964. Amino Acid-Polyamine-Organocation (Apc) Tcdb:2.A.3.8.1
   L-Tyrosine [cytosol] + L-Methionine [extracellular space] ⇌ L-Methionine [cytosol] + L-Tyrosine [extracellular space]
   Genes: SLC7A5
   Evidence: PMID 14770309, 14770310

965. Amino Acid-Polyamine-Organocation (Apc) Tcdb:2.A.3.8.1
   L-Methionine [extracellular space] + L-Valine [cytosol] ⇌ L-Methionine [cytosol] + L-Valine [extracellular space]
   Genes: SLC7A5
   Evidence: PMID 14770309, 14770310

966. Amino Acid-Polyamine-Organocation (Apc) Tcdb:2.A.3.8.1
   L-Threonine [cytosol] + L-Methionine [extracellular space] ⇌ L-Threonine [extracellular space] + L-Methionine [cytosol]
   Genes: SLC7A5
   Evidence: PMID 14770309, 14770310

967. Y+Lat2 Utilized Transport
   Sodium [extracellular space] + L-Serine [extracellular space] + L-Methionine [cytosol] → Sodium [cytosol] + L-Serine [cytosol] + L-Methionine [extracellular space]
   Genes: SLC7A6
   Evidence: PMID 14770309, 14770310

968. L-Methionine Transport in via Sodium Symport
   Sodium [extracellular space] + L-Methionine [extracellular space] → Sodium [cytosol] + L-Methionine [cytosol]
   Genes: SLC38A1 or SLC6A14 or SLC38A2 or SLC22A5 or (SLC6A19 and CLTRN) or (SLC6A19 and ACE2)
   Evidence: PMID 10747860, 10891391, 10930503, 11325958

969. Y+Lat2 Utilized Transport
   Sodium [extracellular space] + L-Methionine [cytosol] + L-Tryptophan [extracellular space] → Sodium [cytosol] + L-Tryptophan [cytosol] + L-Methionine [extracellular space]
   Genes: SLC7A6
   Evidence: PMID 14770309, 14770310

970. Y+Lat2 Utilized Transport
   Sodium [extracellular space] + L-Serine [cytosol] + L-Methionine [extracellular space] → Sodium [cytosol] + L-Serine [extracellular space] + L-Methionine [cytosol]
   Genes: SLC7A6
   Evidence: PMID 14770309, 14770310

971. Y+Lat2 Utilized Transport
   Sodium [extracellular space] + L-Methionine [cytosol] + L-Phenylalanine [extracellular space] → Sodium [cytosol] + L-Methionine [extracellular space] + L-Phenylalanine [cytosol]
   Genes: SLC7A6
   Evidence: PMID 14770309, 14770310

972. Y+Lat2 Utilized Transport
   Sodium [extracellular space] + L-Tryptophan [cytosol] + L-Methionine [extracellular space] → Sodium [cytosol] + L-Methionine [cytosol] + L-Tryptophan [extracellular space]
   Genes: SLC7A6
   Evidence: PMID 14770309, 14770310

973. Y+Lat2 Utilized Transport
   Sodium [extracellular space] + L-Methionine [cytosol] + L-Tyrosine [extracellular space] → Sodium [cytosol] + L-Tyrosine [cytosol] + L-Methionine [extracellular space]
   Genes: SLC7A6
   Evidence: PMID 14770309, 14770310

974. Y+Lat2 Utilized Transport
   Sodium [extracellular space] + L-Methionine [extracellular space] + L-Phenylalanine [cytosol] → Sodium [cytosol] + L-Methionine [cytosol] + L-Phenylalanine [extracellular space]
   Genes: SLC7A6
   Evidence: PMID 14770309, 14770310

975. Y+Lat2 Utilized Transport
   Sodium [extracellular space] + L-Methionine [cytosol] + L-Proline [extracellular space] → Sodium [cytosol] + L-Methionine [extracellular space] + L-Proline [cytosol]
   Genes: SLC7A6
   Evidence: PMID 14770309, 14770310

976. Y+Lat2 Utilized Transport
   Sodium [extracellular space] + L-Tyrosine [cytosol] + L-Methionine [extracellular space] → Sodium [cytosol] + L-Methionine [cytosol] + L-Tyrosine [extracellular space]
   Genes: SLC7A6
   Evidence: PMID 14770309, 14770310

977. Y+Lat2 Utilized Transport
   Sodium [extracellular space] + L-Methionine [cytosol] + L-Valine [extracellular space] → Sodium [cytosol] + L-Methionine [extracellular space] + L-Valine [cytosol]
   Genes: SLC7A6
   Evidence: PMID 14770309, 14770310

978. Y+Lat2 Utilized Transport
   Sodium [extracellular space] + L-Methionine [extracellular space] + L-Proline [cytosol] → Sodium [cytosol] + L-Methionine [cytosol] + L-Proline [extracellular space]
   Genes: SLC7A6
   Evidence: PMID 14770309, 14770310

979. Y+Lat2 Utilized Transport
   Sodium [extracellular space] + L-Threonine [extracellular space] + L-Methionine [cytosol] → Sodium [cytosol] + L-Threonine [cytosol] + L-Methionine [extracellular space]
   Genes: SLC7A6
   Evidence: PMID 14770309, 14770310

980. Y+Lat2 Utilized Transport
   Sodium [extracellular space] + L-Methionine [extracellular space] + L-Valine [cytosol] → Sodium [cytosol] + L-Methionine [cytosol] + L-Valine [extracellular space]
   Genes: SLC7A6
   Evidence: PMID 14770309, 14770310

981. Amino Acid-Polyamine-Organocation (Apc) Tcdb:2.A.3.8.15
   L-Methionine [cytosol] + Ornithine [extracellular space] → Ornithine [cytosol] + L-Methionine [extracellular space]
   Genes: SLC7A9
   Evidence: PMID 14770309, 14770310

982. Y+Lat2 Utilized Transport
   Sodium [extracellular space] + L-Threonine [cytosol] + L-Methionine [extracellular space] → Sodium [cytosol] + L-Threonine [extracellular space] + L-Methionine [cytosol]
   Genes: SLC7A6
   Evidence: PMID 14770309, 14770310